pyruvate fermentation to butanol I in Phytophthora infestans
Subsystem of phaeogem Phytophthora infestans, a genome-scale metabolic model of Phytophthora infestans. It holds 3 reactions and 23 genes.

1. pyruvate oxidoreductase
   pyruvate + CoA + 2 an oxidized ferredoxin [iron-sulfur] cluster <-> acetyl-CoA + CO2 + 2 a reduced ferredoxin [iron-sulfur] cluster + H+  (cytosol)
   Genes: PITG_20073T0 and PITG_19263T0

2. Acetyl-CoA:acetyl-CoA C-acetyltransferase
   2 acetyl-CoA <-> acetoacetyl-CoA + CoA  (cytosol)
   Genes: (PITG_01208T0) or (PITG_19126T0) or (PITG_06693T0) or (PITG_07197T0) or (PITG_07953T0) or (PITG_06241T0) or (PITG_01783T0) or (PITG_06674T0) or (PITG_15409T0) or (PITG_16807T0)

3. (S)-3-Hydroxybutanoyl-CoA:NAD+ oxidoreductase
   (S)-3-hydroxybutanoyl-CoA + NAD+ <-> acetoacetyl-CoA + NADH + H+  (cytosol)
   Genes: (PITG_01208T0) or (PITG_06693T0) or (PITG_08061T0) or (PITG_00127T0) or (PITG_05542T0) or (PITG_13257T0) or (PITG_08421T0 and PITG_19054T0 and PITG_02607T0) or (PITG_06241T0) or (PITG_02671T0 and PITG_22108T0) or (PITG_13768T0) or (PITG_07880T0)

Genes: PITG_01208T0, PITG_19126T0, PITG_06693T0, PITG_07197T0, PITG_07953T0, PITG_06241T0, PITG_01783T0, PITG_06674T0, PITG_15409T0, PITG_16807T0, PITG_20073T0, PITG_19263T0, PITG_08061T0, PITG_00127T0, PITG_05542T0, PITG_13257T0, PITG_08421T0, PITG_19054T0, PITG_02607T0, PITG_02671T0, PITG_22108T0, PITG_13768T0, PITG_07880T0